One subsystem of Generated by homology with MetaCyc database (JunGeng/Microbiota-D3), a genome-scale metabolic model of Alistipes shahii WAL 8301: 3 reactions and 3 genes.

- L-histidine -> ammonium + urocanate in the system. histidase (EC 4.3.1.3), encoded by hutH [WP_015546045.1].
- urocanate + H2O -> 4-imidazolone-5-propanoate in the system. urocanase (EC 4.2.1.49), encoded by NQ492_RS14755 [WP_015546044.1].
- 4-imidazolone-5-propanoate + H2O -> N-formimino-L-glutamate in the system. imidazolone-5-propionate hydrolase;imidazole propionase;imidazolonepropionase (EC 3.5.2.7), encoded by hutI [WP_015546046.1]. PMID 16990261.

Genes: hutI, hutH, NQ492_RS14755

Subsystem: L-histidine degradation I